De Novo Triacylglycerol Biosynthesis TG(20:0/i-20:0/13:0) (SMP0140824)

Organism: Mus musculus
Category: Metabolite Pathway / Metabolic

Summary:
A triglyceride (TG, triacylglycerol, TAG, or triacylglyceride) is an ester derived from glycerol and three fatty acids. Triglycerides are the main constituents of body fat in humans and other animals, as well as vegetable fat. They are also present in the blood to enable the bidirectional transference of adipose fat and blood glucose from the liver, and are a major component of human skin oils. (Wikipedia) De novo biosynthesis of triglycerides is also known as the phosphatidic acid pathway, and it is mainly associated with the liver and adipose tissue. All membrane-localized enzymes are coloured dark green in the image. First, dihydroxyacetone phosphate (or glycerone phosphate) from glycolysis is used by the cytosolic enzyme glycerol-3-phosphate dehydrogenase [NAD(+)] to synthesize sn-glycerol 3-phosphate. Second, the mitochondrial outer membrane enzyme glycerol-3-phosphate acyltransferase esterifies an acyl-group to the sn-1 position of sn-glycerol 3-phosphate to form 1-acyl-sn-glycerol 3-phosphate (lysophosphatidic acid or LPA). The next three steps are localized to the endoplasmic reticulum membrane. The enzyme 1-acyl-sn-glycerol-3-phosphate acyltransferase converts LPA into phosphatidic acid (1,2-diacyl-sn-glycerol 3-phosphate) by esterifying an acyl-group to the sn-2 position of the glycerol backbone. Next, magnesium-dependent phosphatidate phosphatase catalyzes the conversion of phosphatidic acid into diacylglycerol. Last, the enzyme diacylglycerol O-acyltransferase synthesizes triacylglycerol from diacylglycerol and a fatty acyl-CoA.

Reactions among these elements:
1. Dihydroxyacetone phosphate + NADH => Glycerol 3-phosphate + NAD; enzyme: Glycerol-3-phosphate dehydrogenase [NAD(+)], cytoplasmic (Gpd1)
2. Eicosanoyl-CoA + Glycerol 3-phosphate => Coenzyme A + LysoPA(20:0/0:0); enzyme: Glycerol-3-phosphate acyltransferase (Gpam)
3. LysoPA(20:0/0:0) + Isoeicosanoyl-CoA => Coenzyme A + PA(20:0/i-20:0); enzyme: 1-Acyl-sn-glycerol-3-phosphate acyltransferase (Agpat2)
4. PA(20:0/i-20:0) + Water => DG(20:0/i-20:0/0:0) + Phosphate; enzyme: Phosphatidate phosphatase (Lpin1)
5. DG(20:0/i-20:0/0:0) + Tridecanoyl-CoA => TG(20:0/i-20:0/13:0) + Coenzyme A; enzyme: Diacylglycerol O-acyltransferase

Proteins:
Glycerol-3-phosphate dehydrogenase [NAD(+)], cytoplasmic (Gpd1, P13707); Glycerol-3-phosphate dehydrogenase [NAD(+)], cytoplasmic (Gpd1, Q5DTS5); Glycerol-3-phosphate acyltransferase; 1-acyl-sn-glycerol-3-phosphate acyltransferase

Genes in the diagram:
Gpam, Agpat1, Lpin1, Dgat1

Metabolites:
Coenzyme A; DG(20:0/i-20:0/0:0); Dihydroxyacetone phosphate; Eicosanoyl-CoA; Glycerol 3-phosphate; Hydrogen Ion; Isoeicosanoyl-CoA; LysoPA(20:0/0:0); NAD; NADH; PA(20:0/i-20:0); Phosphate; TG(20:0/i-20:0/13:0); Tridecanoyl-CoA; Water

References:
PMID 3027100, PMID 3755721, PMID 3015943, PMID 1721057, PMID 16682971, PMID 16141072, PMID 9299423, PMID 14656967, PMID 15367102, PMID 11792863, PMID 11138012, PMID 9789033